One subsystem of data_sd07_AG (SysBioInra/RBApy), a genome-scale metabolic model of Synechocystis sp. PCC 6803: 8 reactions and 9 genes.

1. acetylornithine transaminase, EC 2.6.1.11
   N2-Acetyl-L-ornithine + 2-Oxoglutarate <=> L-Glutamate + N-Acetyl-L-glutamate 5-semialdehyde  (cytosplasm)
   Genes: slr1022

2. N-acetyl-g-glutamyl-phosphate reductase, EC 1.2.1.38
   NADP+ + Phosphate + N-Acetyl-L-glutamate 5-semialdehyde <=> H+ + NADPH + N-Acetyl-L-glutamyl 5-phosphate  (cytosplasm)
   Genes: sll0080

3. N-acetylglutamate synthase, EC 2.3.1.35
   Acetyl-CoA + L-Glutamate => H+ + N-Acetyl-L-glutamate + CoA  (cytosplasm)
   Genes: sll1883

4. acetylglutamate kinase, EC 2.7.2.8
   ATP + N-Acetyl-L-glutamate => ADP + N-Acetyl-L-glutamyl 5-phosphate  (cytosplasm)
   Genes: slr1898

5. ornithine transacetylase reversible, EC 2.3.1.35
   L-Glutamate + N2-Acetyl-L-ornithine <=> N-Acetyl-L-glutamate + Ornithine  (cytosplasm)
   Genes: (sll1883) or (slr1653)

6. glutamate 5-kinase, EC 2.7.2.11
   ATP + L-Glutamate => ADP + L-Glutamate 5-phosphate  (cytosplasm)
   Genes: slr2035

7. glutamate-5-semialdehyde dehydrogenase, EC 1.2.1.41
   H+ + NADPH + L-Glutamate 5-phosphate => NADP+ + Phosphate + L-Glutamate 5-semialdehyde  (cytosplasm)
   Genes: (sll0373) or (sll0461)

8. 4-aminobutyrate transaminase, EC 2.6.1.19
   4-Aminobutanoate + 2-Oxoglutarate => L-Glutamate + Succinic semialdehyde  (cytosplasm)
   Genes: (slr1022) or (sll0017)

Genes: slr1898, sll1883, slr1022, sll0080, sll0017, sll0373, sll0461, slr2035, slr1653

Subsystem: Urea cycle and metabolism of amino groups